207340.11 (emmamglass/ProbioticsAndWomensHealth): Pentose and glucuronate interconversions
Organism: Roseomonas mucosa
14 reactions and 21 genes.
The model file names no subsystems; reactions are grouped by the subsystem or pathway that their identifiers have in BiGG, VMH, KEGG or MetaCyc, so a group may be only a fragment of its pathway.
Gene identifiers with a prefix, such as sbu:SpiBuddy_3010, appear to be sequence matches in KEGG and can belong to other species.

1. D-Altronate:NAD+ 3-oxidoreductase (rxn01857_c), EC 1.1.1.58
   D-Altronate + NAD ⇌ D-Tagaturonate + NADH + H+  (cytosol)
   Genes: sbu:SpiBuddy_3010

2. D-xylose:NADP+ 1-oxidoreductase (rxn15188_c), EC 1.1.1.179
   beta-D-Xylose + NADP ⇌ D-Xylonolactone + NADPH + H+  (cytosol)
   Genes: pchi:PC41400_28335 or metu:GNH96_02540

3. D-xylose:NAD+ 1-oxidoreductase (rxn15186_c), EC 1.1.1.121
   NAD + beta-D-Xylose ⇌ NADH + H+ + D-Xylonolactone  (cytosol)
   Genes: pchi:PC41400_28335 or metu:GNH96_02540

4. 2,5-dioxopentanoate:NADP+ 5-oxidoreductase (rxn00196_c), EC 1.2.1.26, 1.2.1.3
   2,5-Dioxopentanoate + H2O + NADP ⇌ NADPH + 2-Oxoglutarate + 2 H+  (cytosol)
   Genes: saln:SALB1_2580 or sld:T261_0279 or rmuc:FOB66_14005 or fsy:FsymDg_1887 or rmuc:FOB66_04205

5. GALU (rxn38117_c), EC 2.7.7.9
   Glucose-1-phosphate + UTP ⇌ PPi + UDP-glucose  (cytosol)
   Genes: dao:Desac_2149 or ros:CTJ15_11855

6. D-Xylonate hydro-lyase (rxn01753_c), EC 4.2.1.82
   D-Xylonate → 2-Dehydro-3-deoxy-D-xylonate + H2O  (cytosol)
   Genes: rgi:RGI145_12160 or rgi:RGI145_16285

7. 2-Dehydro-3-Deoxy-D-Pentonate Glycolaldehyde-Lyase (Pyruvate-Forming) (rxn01306_c), EC 4.1.2.28
   2-Dehydro-3-deoxy-D-xylonate ⇌ Glycolaldehyde + Pyruvate  (cytosol)
   Genes: lrs:PX52LOC_00995

8. D-mannonate hydro-lyase (rxn03885_c), EC 4.2.1.8
   D-Mannonate → H2O + 2-keto-3-deoxygluconate  (cytosol)
   Genes: rmuc:FOB66_04765 or sgl:SG1838

9. 2-Dehydro-3-deoxy-D-gluconate:NAD+ 5-oxidoreductase (rxn01124_c), EC 1.1.1.125, 1.1.1.127
   NAD + 2-keto-3-deoxygluconate ⇌ 2,5-Diketo-3-deoxy-D-gluconate + NADH + H+  (cytosol)
   Genes: rmuc:FOB66_15245

10. D-Altronate Hydro-Lyase (2-Dehydro-3-Deoxy-D-Gluconate-Forming) (rxn01122_c), EC 4.2.1.7
   D-Altronate → H2O + 2-keto-3-deoxygluconate  (cytosol)
   Genes: rmuc:FOB66_16665

11. L-Gulonate:NAD+ 3-oxidoreductase (rxn01913_c), EC 1.1.1.45
   NAD + Gulonate ⇌ 3-Dehydro-L-gulonate + NADH + H+  (cytosol)
   Genes: rmuc:FOB66_21065

12. L-Lyxose Aldose-Ketose-Isomerase (rxn01394_c), EC 5.3.1.-
   L-Lyxulose ⇌ L-Lyxose  (cytosol)
   Genes: rmuc:FOB66_04725

13. 2,3-cis-polyol(DPN) dehydrogenase (C3-5) (rxn37675_c), EC 1.1.1.9
   Xylitol + NAD ⇌ D-Lyxulose + NADH + H+  (cytosol)
   Genes: rmuc:FOB66_14520

14. Xylulokinase (rxn32122_c), EC 2.7.1.17
   ATP + D-Lyxulose ⇌ ADP + H+ + D-Xylulose5-phosphate  (cytosol)
   Genes: rmuc:FOB66_06865

Genes: sbu:SpiBuddy_3010, pchi:PC41400_28335, metu:GNH96_02540, saln:SALB1_2580, sld:T261_0279, rmuc:FOB66_14005, fsy:FsymDg_1887, rmuc:FOB66_04205, dao:Desac_2149, ros:CTJ15_11855, rmuc:FOB66_15245, rgi:RGI145_12160, rgi:RGI145_16285, rmuc:FOB66_04765, sgl:SG1838, rmuc:FOB66_16665, rmuc:FOB66_21065, rmuc:FOB66_04725, rmuc:FOB66_14520, rmuc:FOB66_06865, lrs:PX52LOC_00995